Path2Models BMID000000141375: Fructose and mannose metabolism
Organism: Yersinia pestis bv. Antiqua (strain Nepal516)
27 reactions and 28 genes.
The model assigns no subsystems; reactions are grouped by the KEGG pathway of their KEGG reaction, so a group may be only a fragment of its pathway. Arrows are two-way because the pipeline did not curate directions.

1. D-fructose-1,6-bisphosphate D-glyceraldehyde-3-phosphate-lyase (glycerone-phosphate-forming), EC 4.1.2.13
   D-fructofuranose 1,6-bisphosphate(4-) <-> D-glyceraldehyde 3-phosphate + glycerone phosphate  (intracellular)
   Genes: YPN_3119 or YPN_3609
   KEGG R01068, R01070

2. D-glyceraldehyde-3-phosphate aldose-ketose-isomerase, EC 5.3.1.1
   glycerone phosphate <-> D-glyceraldehyde 3-phosphate  (intracellular)
   Genes: YPN_3763
   KEGG R01015

3. D-Fructose 1-phosphate D-glyceraldehyde-3-phosphate-lyase, EC 4.1.2.13
   D-glyceraldehyde + glycerone phosphate <-> D-fructofuranose 1-phosphate(2-)  (intracellular)
   Genes: YPN_3119 or YPN_3609
   KEGG R02568

4. Protein-N(pai)-phosphohistidine:sugar N(pai)-phosphotransferase, EC 2.7.1.69
   2 H(+) + Protein histidine + D-fructofuranose 1-phosphate(2-) <-> beta-D-fructofuranose + Protein N(pi)-phospho-L-histidine  (intracellular)
   Genes: YPN_2679 or YPN_2681
   KEGG R03232

5. Protein-N(pai)-phosphohistidine:sugar N(pai)-phosphotransferase, EC 2.7.1.69
   2 H(+) + Protein histidine + D-sorbitol-6-phosphate <-> D-mannitol + Protein N(pi)-phospho-L-histidine  (intracellular)
   Genes: YPN_3715
   KEGG R02704

6. Protein-N(pai)-phosphohistidine:sugar N(pai)-phosphotransferase, EC 2.7.1.69
   2 H(+) + D-mannopyranose 6-phosphate(2-) + Protein histidine <-> D-mannopyranose + Protein N(pi)-phospho-L-histidine  (intracellular)
   Genes: YPN_2365 or YPN_2366 or YPN_2367
   KEGG R02630

7. ATP:D-mannose 6-phosphotransferase, EC 2.7.1.1, 2.7.1.7
   H(+) + D-mannopyranose 6-phosphate(2-) + ADP <-> D-mannopyranose + ATP  (intracellular)
   Genes: YPN_2365 or YPN_2366 or YPN_2367
   KEGG R01326

8. D-Mannitol:NAD+ 2-oxidoreductase, EC 1.1.1.11, 1.1.1.67
   H(+) + NADH(2-) + beta-D-fructofuranose <-> D-mannitol + NAD(+)  (intracellular)
   Genes: YPN_1784
   KEGG R00868

9. D-Glucitol:NAD+ 2-oxidoreductase, EC 1.1.1.12, 1.1.1.14, 1.1.1.15, 1.1.1.9
   H(+) + NADH(2-) + beta-D-fructofuranose <-> D-glucitol + NAD(+)  (intracellular)
   Genes: YPN_2096
   KEGG R00875

10. D-Mannitol-1-phosphate:NAD+ 5-oxidoreductase, EC 1.1.1.140, 1.1.1.17
   H(+) + NADH(2-) + beta-D-fructofuranose 6-phosphate(2-) <-> NAD(+) + D-sorbitol-6-phosphate  (intracellular)
   Genes: YPN_3714
   KEGG R00758, R02703

11. alpha-D-Glucose aldose-ketose-isomerase, EC 5.3.1.5
   alpha-D-glucose <-> beta-D-fructofuranose  (intracellular)
   Genes: YPN_3685
   KEGG R00878

12. D-Fructose 2-phosphate phosphatase, EC 3.1.3.-
   H2O + beta-D-fructofuranose 2-phosphate(2-) <-> beta-D-fructofuranose + phosphate  (intracellular)
   Genes: YPN_2155
   KEGG R00872

13. ATP:D-fructose 6-phosphotransferase, EC 2.7.1.1, 2.7.1.4
   H(+) + ADP + beta-D-fructofuranose 6-phosphate(2-) <-> beta-D-fructofuranose + ATP  (intracellular)
   Genes: YPN_0881
   KEGG R00760, R00867

14. ATP:D-fructose 1-phosphotransferase, EC 2.7.1.3
   H(+) + ADP + D-fructofuranose 1-phosphate(2-) <-> beta-D-fructofuranose + ATP  (intracellular)
   Genes: YPN_2679 or YPN_2681
   KEGG R00866

15. ATP:D-fructose-1-phosphate 6-phosphotransferase, EC 2.7.1.56
   H(+) + D-fructofuranose 1,6-bisphosphate(4-) + ADP <-> ATP + D-fructofuranose 1-phosphate(2-)  (intracellular)
   Genes: YPN_2680
   KEGG R02071

16. L-Rhamnulose-1-phosphate lactaldehyde-lyase, EC 4.1.2.19
   (S)-lactaldehyde + glycerone phosphate <-> L-rhamnulose 1-phosphate(2-)  (intracellular)
   Genes: YPN_3342
   KEGG R02263

17. ATP:L-rhamnulose 1-phosphotransferase, EC 2.7.1.5
   H(+) + L-rhamnulose 1-phosphate(2-) + ADP <-> L-rhamnulose + ATP  (intracellular)
   Genes: YPN_3340
   KEGG R03014

18. L-Rhamnose ketol-isomerase, EC 5.3.1.14
   L-rhamnulose <-> L-rhamnopyranose  (intracellular)
   Genes: YPN_3341
   KEGG R02437

19. ATP:D-fructose-6-phosphate 1-phosphotransferase, EC 2.7.1.11
   H(+) + D-fructofuranose 1,6-bisphosphate(4-) + ADP <-> ATP + beta-D-fructofuranose 6-phosphate(2-)  (intracellular)
   Genes: YPN_3770 or YPN_3264 or YPN_3759
   KEGG R00756, R04779

20. D-Fructose-1,6-bisphosphate 1-phosphohydrolase, EC 3.1.3.11
   H2O + D-fructofuranose 1,6-bisphosphate(4-) <-> beta-D-fructofuranose 6-phosphate(2-) + phosphate  (intracellular)
   Genes: YPN_3264 or YPN_3759 or YPN_3770
   KEGG R00762, R04780

21. D-mannose-6-phosphate aldose-ketose-isomerase, EC 5.3.1.8
   beta-D-fructofuranose 6-phosphate(2-) <-> D-mannopyranose 6-phosphate(2-)  (intracellular)
   Genes: YPN_1735
   KEGG R00772, R01819

22. D-mannose 6-phosphate 1,6-phosphomutase, EC 5.4.2.8
   alpha-D-mannose 1-phosphate(2-) <-> D-mannopyranose 6-phosphate(2-)  (intracellular)
   Genes: YPN_0990 or YPN_2073
   KEGG R01818

23. diphosphate:D-fructose-6-phosphate 1-phosphotransferase, EC 2.7.1.90
   H(+) + D-fructofuranose 1,6-bisphosphate(4-) + phosphate <-> diphosphate(3-) + beta-D-fructofuranose 6-phosphate(2-)  (intracellular)
   Genes: YPN_3264 or YPN_3759 or YPN_3770
   KEGG R00764, R02073

24. GTP:alpha-D-mannose-1-phosphate guanylyltransferase, EC 2.7.7.13
   H(+) + GTP + alpha-D-mannose 1-phosphate(2-) <-> diphosphate(3-) + GDP-alpha-D-mannose  (intracellular)
   Genes: YPN_0988
   KEGG R00885

25. GDP-mannose 4,6-hydro-lyase (GDP-4-dehydro-6-deoxy-D-mannose-forming), EC 4.2.1.47
   H2O + GDP-4-dehydro-6-deoxy-alpha-D-mannose(2-) <-> GDP-alpha-D-mannose  (intracellular)
   Genes: YPN_0986
   KEGG R00888

26. GDP:D-mannose-1-phosphate guanylyltransferase, EC 2.7.7.22
   H(+) + GDP-alpha-D-mannose + phosphate <-> H(+) + GDP(2-) + alpha-D-mannose 1-phosphate(2-)  (intracellular)
   Genes: YPN_0988
   KEGG R00883

27. GDP-L-fucose:NADP+ 4-oxidoreductase (3,5-epimerizing), EC 1.1.1.271
   H(+) + GDP-4-dehydro-6-deoxy-alpha-D-mannose(2-) + NADPH <-> GDP-beta-L-fucose(2-) + NADP(+)  (intracellular)
   Genes: YPN_0987
   KEGG R05692